Cardiolipin Biosynthesis CL(16:0/20:5(5Z,8Z,11Z,14Z,17Z)/22:6(4Z,7Z,10Z,13Z,16Z,19Z)/16:0) (SMP0207730)

Organism: Homo sapiens
Category: Metabolite Pathway / Metabolic

Description
Cardiolipin (CL) is an important component of the inner mitochondrial membrane where it constitutes about 20% of the total lipid composition. It is essential for the optimal function of numerous enzymes that are involved in mitochondrial energy metabolism (Wikipedia). Cardiolipin biosynthesis occurs mainly in the mitochondria, but there also exists an alternative synthesis route for CDP-diacylglycerol that takes place in the endoplasmic reticulum. This second route may supplement this pathway. All membrane-localized enzymes are coloured dark green in the image. First, dihydroxyacetone phosphate (or glycerone phosphate) from glycolysis is used by the cytosolic enzyme glycerol-3-phosphate dehydrogenase [NAD(+)] to synthesize sn-glycerol 3-phosphate. Second, the mitochondrial outer membrane enzyme glycerol-3-phosphate acyltransferase esterifies an acyl-group to the sn-1 position of sn-glycerol 3-phosphate to form 1-acyl-sn-glycerol 3-phosphate (lysophosphatidic acid or LPA). Third, the enzyme 1-acyl-sn-glycerol-3-phosphate acyltransferase converts LPA into phosphatidic acid (PA or 1,2-diacyl-sn-glycerol 3-phosphate) by esterifying an acyl-group to the sn-2 position of the glycerol backbone. PA is then transferred to the inner mitochondrial membrane to continue cardiolipin synthesis. Fourth, magnesium-dependent phosphatidate cytidylyltransferase catalyzes the conversion of PA into CDP-diacylglycerol. Fifth, CDP-diacylglycerol--glycerol-3-phosphate 3-phosphatidyltransferase synthesizes phosphatidylglycerophosphate (PGP). Sixth, phosphatidylglycerophosphatase and protein-tyrosine phosphatase dephosphorylates PGP to form phosphatidylglycerol (PG). Last, cardiolipin synthase catalyzes the synthesis of cardiolipin by transferring a phosphatidyl group from a second CDP-diacylglycerol to PG. It requires a divalent metal cation cofactor.

Proteins
Glycerol-3-phosphate dehydrogenase [NAD(+)], cytoplasmic (GPD1, P21695); 1-Acyl-sn-glycerol-3-phosphate acyltransferase epsilon (AGPAT5, Q9NUQ2); Phosphatidate cytidylyltransferase 2 (CDS2, O95674); CDP-diacylglycerol--glycerol-3-phosphate 3-phosphatidyltransferase, mitochondrial (PGS1, Q32NB8); Phosphatidylglycerophosphatase and protein-tyrosine phosphatase 1 (PTPMT1, Q8WUK0); Cardiolipin synthase (CRLS1, Q9UJA2); Glycerol-3-phosphate acyltransferase

Genes in the diagram
GPAM

Metabolites
CDP-DG(16:0/20:5(5Z,8Z,11Z,14Z,17Z)); CDP-DG(22:6(4Z,7Z,10Z,13Z,16Z,19Z)/16:0); Coenzyme A; Cytidine monophosphate; Cytidine triphosphate; Dihydroxyacetone phosphate; Eicosapentaenoyl-CoA; Glycerol 3-phosphate; Hydrogen Ion; LysoPA(16:0/0:0); NAD; NADH; PA(16:0/20:5(5Z,8Z,11Z,14Z,17Z)); PG(16:0/16:0); PGP(16:0/20:5(5Z,8Z,11Z,14Z,17Z)); Phosphate; Pyrophosphate; Water

Reactions among these elements
1. Dihydroxyacetone phosphate + NADH => Glycerol 3-phosphate + NAD; catalyst: Glycerol-3-phosphate dehydrogenase [NAD(+)], cytoplasmic (GPD1)
2. CDP-DG(16:0/20:5(5Z,8Z,11Z,14Z,17Z)) + Glycerol 3-phosphate => PGP(16:0/20:5(5Z,8Z,11Z,14Z,17Z)) + Cytidine monophosphate; catalyst: CDP-diacylglycerol--glycerol-3-phosphate 3-phosphatidyltransferase, mitochondrial
3. LysoPA(16:0/0:0) + Eicosapentaenoyl-CoA => Coenzyme A + PA(16:0/20:5(5Z,8Z,11Z,14Z,17Z)); catalyst: 1-Acyl-sn-glycerol-3-phosphate acyltransferase epsilon

References
PMID 16678169, PMID 21173190, PMID 22409430, PMID 18238778, PMID 24549054, PMID 7772607, PMID 14702039, PMID 17974005